One subsystem of Streptococcus_pyogenes_MGAS10270_SEED_model (yw595/SEED), a genome-scale metabolic model of Streptococcus pyogenes MGAS10270: 5 reactions and 4 genes.
The model file names no subsystems; reactions are grouped by the subsystem or pathway that their identifiers have in BiGG, VMH, KEGG or MetaCyc, so a group may be only a fragment of its pathway.

1. Acetyl-CoA:orthophosphate acetyltransferase, EC 2.3.1.8
   Phosphate + Acetyl-CoA + H+ <-> CoA + Acetylphosphate  (cytosol)
   Genes: peg.966

2. ATP:(d)GMP phosphotransferase, EC 2.7.4.8
   ATP + dGMP <-> ADP + dGDP  (cytosol)
   Genes: peg.1457

3. ATP:(d)GMP phosphotransferase, EC 2.7.4.8
   ATP + GMP <-> ADP + GDP  (cytosol)
   Genes: peg.1457

4. D-Glyceraldehyde-3-phosphate ketol-isomerase, EC 5.3.1.1
   Glyceraldehyde3-phosphate <-> Glycerone-phosphate  (cytosol)
   Genes: peg.503

5. ATP:carbamate phosphotransferase, EC 2.7.2.2
   ATP + CO2 + NH3 <-> ADP + H+ + Carbamoylphosphate  (cytosol)
   Genes: peg.1285

Subsystem: MLST